AGORA2 Streptococcus mutans TCI 153: Unassigned
Organism: Streptococcus mutans TCI 153
4 reactions and 9 genes.

reaction | equation | compartment | EC | gene rule | PMID
OAADC: Oxaloacetate Decarboxylase | H+ + Oxaloacetate => CO2 + Pyruvate | cytosol | 1.1.1.38, 1.1.1.40, 4.1.1.-, 4.1.1.3 | K7M_RS0104620 or K7M_RS0104585 or K7M_RS0104590 or (WP_019319385.1 or K7M_RS0104200) | -
r0339: ATP:(R)-Glycerate 3-Phosphotransferase Ec:2.7.1.31 | ATP + D-glycerate => 3-Phospho-D-glycerate + ADP + H+ | cytosol | 2.7.1.31 | (WP_002263192.1 or K7M_RS0105680) or K7M_RS0104280 | -
r0422: Isocitrate:NADP+ Oxidoreductase (Decarboxylating) Ec:1.1.1.42 | Isocitrate + NADP+ <=> oxalatosuccinate(3-) + H+ + NADPH | cytosol | 1.1.1.42 | K7M_RS0103040 | -
r0082: Oxalosuccinate:NADP+ Oxidoreductase (Decarboxylating) Ec:1.1.1.42 | oxalatosuccinate(3-) + H+ => 2-Oxoglutarate + CO2 | cytosol | 1.1.1.42 | K7M_RS0103040 | -

Genes: K7M_RS0104620, K7M_RS0104585, K7M_RS0104590, WP_019319385.1, K7M_RS0104200, K7M_RS0103040, WP_002263192.1, K7M_RS0105680, K7M_RS0104280